AGORA2 Helicobacter pylori F16: Nucleotide interconversion
Organism: Helicobacter pylori F16
52 reactions and 29 genes.
Reactions are grouped by the subsystem they have in other AGORA2 strains.

reaction | equation | compartment | EC | gene rule | PMID
2,3-Cyclic UMP 3-nucleotidohydrolase | 2,3-cyclic UMP(1-) + H2O → 3-UMP(2-) + H+ | cytoplasm | 3.1.4.16 | HPF16_RS00620 or WP_000737597.1 | -
2,3-Cyclic CMP 3-nucleotidohydrolase | 2,3-Cyclic CMP + H2O → 3-cmp + H+ | cytoplasm | 3.1.4.16 | WP_000737597.1 or HPF16_RS00620 | -
2,3-Cyclic AMP 3-nucleotidohydrolase | 2,3-Cyclic AMP + H2O → 3-AMP(2-) + H+ | cytoplasm | 3.1.4.16 | HPF16_RS00620 or WP_000737597.1 | -
2,3-Cyclic GMP 3-nucleotidohydrolase | 2,3-Cyclic GMP + H2O → 3-GMP + H+ | cytoplasm | 3.1.4.16 | WP_000737597.1 or HPF16_RS00620 | -
Adenylate Kinase | AMP + ATP ⇌ 2 ADP | cytoplasm | 2.7.4.3 | 866344.4.787_17.peg | -
adenylate kinase (Inorganic triphosphate) | AMP + triphosphate(5-) ⇌ ADP + Diphosphate | cytoplasm | 2.7.4.3 | WP_000811186.1 or HPF16_RS03770 | -
Adentylate Kinase (GTP) | AMP + GTP ⇌ ADP + GDP | cytoplasm | 2.7.4.10, 2.7.4.4 | 866344.4.787_17.peg | -
Adenosine Kinase | Adenosine + ATP → ADP + AMP + H+ | cytoplasm | 2.7.1.20, 2.7.1.74 | WP_000243278.1 or HPF16_RS02690 | -
3, 5-Bisphosphate Nucleotidase | H2O + adenosine 3,5-bismonophosphate(4-) → AMP + phosphate | cytoplasm | 3.1.3.7, 3.1.3.97 | - | -
Cytidylate Kinase (CMP) | ATP + CMP ⇌ ADP + CDP | cytoplasm | 2.7.4.14, 2.7.4.25 | - | -
adenylate kinase (CTP) | AMP + CTP ⇌ ADP + CDP | cytoplasm | - | 866344.4.787_17.peg | -
Nucleoside-Diphosphate Kinase (ATP:CDP) | ATP + CDP ⇌ ADP + CTP | cytoplasm | 2.7.4.6 | HPF16_RS01065 or WP_000813723.1 | -
dCTP deaminase | CTP + H2O + H+ → Ammonium + UTP | cytoplasm | 3.5.4.13 | WP_000523089.1 or HPF16_RS05220 | -
CTP Synthase (NH3) | ATP + Ammonium + UTP → ADP + CTP + 2 H+ + phosphate | cytoplasm | 6.3.4.2 | HPF16_RS01815 | -
Nucleoside-Diphosphate Kinase (ATP:UDP) | ATP + UDP ⇌ ADP + UTP | cytoplasm | 2.7.4.6 | 866344.4.221_16.peg | -
Uridine triphosphate:AMP phosphotransferase | AMP + UTP ⇌ ADP + UDP | cytoplasm | 2.7.4.10 | 866344.4.787_17.peg | -
Ribonucleoside-Diphosphate Reductase (CDP) | CDP + Reduced thioredoxin → dCDP + H2O + Oxidized thioredoxin | cytoplasm | 1.17.4.1 | HPF16_RS05260 or HPF16_RS03490 | -
adenylate kinase (dCTP) | AMP + dCTP ⇌ ADP + dCDP | cytoplasm | - | 866344.4.787_17.peg | -
Nucleoside-Diphosphate Kinase (ATP:dCDP) | ATP + dCDP ⇌ ADP + dCTP | cytoplasm | 2.7.4.6 | HPF16_RS01065 or WP_000813723.1 | -
dCTP deaminase | dCTP + H2O + H+ → dUTP + Ammonium | cytoplasm | 3.5.4.13 | WP_000523089.1 or HPF16_RS05220 | -
adenylate kinase (dUTP) | AMP + dUTP ⇌ ADP + dUDP | cytoplasm | - | 866344.4.787_17.peg | -
Nucleoside-Diphosphate Kinase (ATP:dUDP) | ATP + dUDP ⇌ ADP + dUTP | cytoplasm | 2.7.4.6 | HPF16_RS01065 or WP_000813723.1 | -
ATP:dUMP Phosphotransferase | ATP + dUMP ⇌ ADP + dUDP | cytoplasm | 3.2.1.18 | HPF16_RS01685 or gmk [WP_000551231.1] or WP_000289743.1 | -
Deoxyguanylate Kinase (dGMP:ATP) | ATP + dGMP ⇌ ADP + dGDP | cytoplasm | 2.7.4.12, 2.7.4.13, 2.7.4.8 | HPF16_RS01685 or gmk [WP_000551231.1] or gmk [WP_000551231.1] or HPF16_RS01685 | -
adenylate kinase (dGTP) | AMP + dGTP ⇌ ADP + dGDP | cytoplasm | - | 866344.4.787_17.peg | -
Nucleoside-Diphosphate Kinase (ATP:dGDP) | ATP + dGDP ⇌ ADP + dGTP | cytoplasm | 2.7.4.6 | HPF16_RS01065 or WP_000813723.1 | -
Deoxyuridine Phosphorylase | Deoxyuridine + phosphate ⇌ 2-Deoxy-D-ribose 1-phosphate + uracil | cytoplasm | 2.4.2.1, 2.4.2.2, 2.4.2.3, 2.4.2.4 | HPF16_RS05700 or WP_000187680.1 or WP_000725390.1 | -
Nucleoside-Diphosphate Kinase (ATP:GDP) | ATP + GDP ⇌ ADP + GTP | cytoplasm | 2.7.4.6 | HPF16_RS01065 or WP_000813723.1 | -
Nucleoside-Diphosphate Kinase (ATP:DIDP) | ATP + dIDP ⇌ ADP + dITP(4-) | cytoplasm | 2.7.4.6 | WP_000813723.1 | -
Nucleoside-Diphosphate Kinase (ATP:IDP) | ATP + IDP(3-) ⇌ ADP + ITP(3-) | cytoplasm | 2.7.4.6 | HPF16_RS01065 or WP_000813723.1 | -
ATP:nucleoside-phosphate phosphotransferase | ATP + Nucleoside phosphate ⇌ ADP + Nucleoside diphosphate | cytoplasm | - | gmk [WP_000551231.1] or HPF16_RS01685 | -
guanosine-3,5-bis(diphosphate) 3-diphosphatase | H2O + Guanosine 3,5-bis(diphosphate) → GDP + Diphosphate | cytoplasm | 3.1.7.2 | HPF16_RS02975 | -
Purine-Nucleoside Phosphorylase (Adenosine) | Adenosine + phosphate ⇌ Adenine + alpha-D-Ribose 1-phosphate | cytoplasm | 2.4.2.1 | HPF16_RS05700 or WP_000187680.1 or WP_000725390.1 | -
Purine-Nucleoside Phosphorylase (Xanthosine) | phosphate + xanthosine ⇌ alpha-D-Ribose 1-phosphate + Xanthine | cytoplasm | 2.4.2.-, 2.4.2.1 | HPF16_RS05700 or WP_000725390.1 or WP_000187680.1 | -
Ribonucleoside-Diphosphate Reductase (ADP) | ADP + Reduced thioredoxin → dADP + H2O + Oxidized thioredoxin | cytoplasm | 1.17.4.1 | HPF16_RS05260 or HPF16_RS03490 | -
adenylate kinase (dATP) | AMP + dATP ⇌ ADP + dADP | cytoplasm | - | 866344.4.787_17.peg | -
guanylate kinase (GMPdATP) | dATP + GMP ⇌ dADP + GDP | cytoplasm | 2.7.4.8 | gmk [WP_000551231.1] or HPF16_RS01685 | -
Nucleoside-Diphosphate Kinase (ATP:dADP) | ATP + dADP ⇌ ADP + dATP | cytoplasm | 2.7.4.6 | HPF16_RS01065 or WP_000813723.1 | -
ATP:AMP Phosphotransferase Ec:2.7.4.11 | ATP + dAMP(2-) ⇌ ADP + dADP | cytoplasm | 2.7.4.11 | WP_000811186.1 or HPF16_RS03770 | -
Ribonucleoside-Diphosphate Reductase (GDP) | GDP + Reduced thioredoxin → dGDP + H2O + Oxidized thioredoxin | cytoplasm | 1.17.4.1 | HPF16_RS05260 or HPF16_RS03490 | -
Ribonucleoside-Diphosphate Reductase (UDP) | Reduced thioredoxin + UDP → dUDP + H2O + Oxidized thioredoxin | cytoplasm | 1.17.4.1 | HPF16_RS05260 or HPF16_RS03490 | -
Sulfate Adenylyltransferase | ATP + H+ + sulfate → 5-adenylyl sulfate(2-) + Diphosphate | cytoplasm | 2.7.7.4 | 866344.4.580_11.peg or 866344.4.581_11.peg | -
Thymidylate Synthase | dUMP + 5,10-Methylenetetrahydrofolate → 7,8-Dihydrofolate + dTMP | cytoplasm | 2.1.1.45 | - | -
DTMP Kinase | ATP + dTMP → ADP + dTDP | cytoplasm | 2.7.4.12, 2.7.4.13, 2.7.4.9 | HPF16_RS07045 or WP_000289743.1 | -
adenylate kinase (dTTP) | AMP + dTTP ⇌ ADP + dTDP | cytoplasm | - | 866344.4.787_17.peg | -
Nucleoside-Diphosphate Kinase (ATP:dTDP) | ATP + dTDP ⇌ ADP + dTTP | cytoplasm | 2.7.4.6 | HPF16_RS01065 or WP_000813723.1 | -
UMP Kinase | ATP + UMP ⇌ ADP + UDP | cytoplasm | 2.7.4.14, 2.7.4.22, 2.7.4.4 | WP_000811186.1 or HPF16_RS03770 or HPF16_RS01685 or gmk [WP_000551231.1] | -
Adenylosuccinate Synthase | L-aspartate + GTP + IMP → N6-(1,2-Dicarboxyethyl)-AMP + GDP + 2 H+ + phosphate | cytoplasm | 6.3.4.4 | 866344.4.281.peg | -
Guanylate Kinase (GMP:ATP) | ATP + GMP ⇌ ADP + GDP | cytoplasm | 2.7.4.8 | gmk [WP_000551231.1] or HPF16_RS01685 or gmk [WP_000551231.1] or HPF16_RS01685 | -
GMP Reductase | GMP + 2 H+ + NADPH → IMP + NADP+ + Ammonium | cytoplasm | 1.7.1.7 | 866344.4.539.peg | -
IMP Dehydrogenase | H2O + IMP + NAD+ → H+ + NADH + Xanthosine 5-phosphate | cytoplasm | 1.1.1.205 | 866344.4.1049_19.peg | -
GMP Synthase | ATP + L-glutamine + H2O + Xanthosine 5-phosphate → AMP + L-glutamate + GMP + 2 H+ + Diphosphate | cytoplasm | 6.3.5.2 | 866344.4.563_17.peg | -

Genes: HPF16_RS00620, WP_000737597.1, 866344.4.787_17.peg, WP_000811186.1, HPF16_RS03770, WP_000243278.1, HPF16_RS02690, 866344.4.281.peg, HPF16_RS01815, WP_000523089.1, HPF16_RS05220, HPF16_RS01685, gmk, HPF16_RS07045, WP_000289743.1, HPF16_RS05700, WP_000187680.1, WP_000725390.1, 866344.4.539.peg, 866344.4.563_17.peg, 866344.4.1049_19.peg, HPF16_RS01065, WP_000813723.1, 866344.4.221_16.peg, HPF16_RS02975, HPF16_RS05260, HPF16_RS03490, 866344.4.580_11.peg, 866344.4.581_11.peg